One subsystem of Aliivibrio_salmonicida_A_NWS_MAG_00012__testmultiplegenomes.RAST.fbamodel (TheMEMOLab/SalmonMicrobialGenomeAtlas_SMGA), a genome-scale metabolic model of Aliivibrio salmonicida: 21 reactions and 28 genes.
The model file names no subsystems; reactions are grouped by the subsystem or pathway that their identifiers have in BiGG, VMH, KEGG or MetaCyc, so a group may be only a fragment of its pathway.

1. dihydrolipoylprotein:NAD+ oxidoreductase, EC 1.8.1.4
   NAD + Dihydrolipolprotein <-> NADH + H+ + Lipoylprotein  (cytosol_0)
   Genes: Aliivibrio_salmonicida_A_NWS_MAG_00012__testmultiplegenomes.RAST.CDS.1828

2. ATP:L-aspartate 4-phosphotransferase, EC 2.7.2.4
   ATP + L-Aspartate <-> ADP + 4-Phospho-L-aspartate  (cytosol_0)
   Genes: Aliivibrio_salmonicida_A_NWS_MAG_00012__testmultiplegenomes.RAST.CDS.2958 or (Aliivibrio_salmonicida_A_NWS_MAG_00012__testmultiplegenomes.RAST.CDS.90 or Aliivibrio_salmonicida_A_NWS_MAG_00012__testmultiplegenomes.RAST.CDS.2164 or Aliivibrio_salmonicida_A_NWS_MAG_00012__testmultiplegenomes.RAST.CDS.2016 or Aliivibrio_salmonicida_A_NWS_MAG_00012__testmultiplegenomes.RAST.CDS.767)

3. L-Aspartate-4-semialdehyde:NADP+ oxidoreductase (phosphorylating), EC 1.2.1.11
   NADPH + H+ + 4-Phospho-L-aspartate -> NADP + Phosphate + L-Aspartate4-semialdehyde  (cytosol_0)
   Genes: Aliivibrio_salmonicida_A_NWS_MAG_00012__testmultiplegenomes.RAST.CDS.1073 or Aliivibrio_salmonicida_A_NWS_MAG_00012__testmultiplegenomes.RAST.CDS.1958

4. L-Homoserine:NAD+ oxidoreductase, EC 1.1.1.3
   NAD + L-Homoserine <-> NADH + H+ + L-Aspartate4-semialdehyde  (cytosol_0)
   Genes: Aliivibrio_salmonicida_A_NWS_MAG_00012__testmultiplegenomes.RAST.CDS.767 or Aliivibrio_salmonicida_A_NWS_MAG_00012__testmultiplegenomes.RAST.CDS.90

5. L-Homoserine:NADP+ oxidoreductase, EC 1.1.1.3
   NADP + L-Homoserine <-> NADPH + H+ + L-Aspartate4-semialdehyde  (cytosol_0)
   Genes: Aliivibrio_salmonicida_A_NWS_MAG_00012__testmultiplegenomes.RAST.CDS.767 or Aliivibrio_salmonicida_A_NWS_MAG_00012__testmultiplegenomes.RAST.CDS.90

6. Aminoacetone:oxygen oxidoreductase(deaminating)(flavin-containing), EC 1.4.3.21, 1.4.3.4
   H2O + O2 + Aminoacetone -> NH3 + H2O2 + 2-Oxopropanal  (cytosol_0)
   Genes: Aliivibrio_salmonicida_A_NWS_MAG_00012__testmultiplegenomes.RAST.CDS.688

7. ATP:L-homoserine O-phosphotransferase, EC 2.7.1.39
   ATP + L-Homoserine -> ADP + H+ + O-Phospho-L-homoserine  (cytosol_0)
   Genes: Aliivibrio_salmonicida_A_NWS_MAG_00012__testmultiplegenomes.RAST.CDS.768

8. O phospho L homoserine phosphate lyase adding waterL threonine forming, EC 4.2.3.1, 4.2.99.2
   H2O + O-Phospho-L-homoserine -> Phosphate + L-Threonine  (cytosol_0)
   Genes: Aliivibrio_salmonicida_A_NWS_MAG_00012__testmultiplegenomes.RAST.CDS.769

9. L threonine ammonia lyase 2 oxobutanoate forming, EC 4.3.1.19
   L-Threonine -> NH3 + 2-Oxobutyrate  (cytosol_0)
   Genes: Aliivibrio_salmonicida_A_NWS_MAG_00012__testmultiplegenomes.RAST.CDS.2392 or Aliivibrio_salmonicida_A_NWS_MAG_00012__testmultiplegenomes.RAST.CDS.2554

10. L-Threonine:NAD+ oxidoreductase, EC 1.1.1.103
   NAD + L-Threonine <-> NADH + H+ + L-2-Amino-acetoacetate  (cytosol_0)
   Genes: Aliivibrio_salmonicida_A_NWS_MAG_00012__testmultiplegenomes.RAST.CDS.1007

11. L threonine acetaldehyde lyase glycine forming, EC 4.1.2.5
   L-Threonine <-> Glycine + Acetaldehyde  (cytosol_0)
   Genes: Aliivibrio_salmonicida_A_NWS_MAG_00012__testmultiplegenomes.RAST.CDS.1244 or Aliivibrio_salmonicida_A_NWS_MAG_00012__testmultiplegenomes.RAST.CDS.2354

12. L-Allothreonine acetaldehyde-lyase, EC 4.1.2.48, 4.1.2.49, 4.1.2.5
   L-Allothreonine <-> Glycine + Acetaldehyde  (cytosol_0)
   Genes: Aliivibrio_salmonicida_A_NWS_MAG_00012__testmultiplegenomes.RAST.CDS.2354 or Aliivibrio_salmonicida_A_NWS_MAG_00012__testmultiplegenomes.RAST.CDS.1244

13. Acetyl CoA glycine C acetyltransferase, EC 2.3.1.29
   Acetyl-CoA + Glycine -> CoA + L-2-Amino-acetoacetate  (cytosol_0)
   Genes: Aliivibrio_salmonicida_A_NWS_MAG_00012__testmultiplegenomes.RAST.CDS.1008

14. Succinyl-CoA:glycine C-succinyl-transferase(decarboxylating), EC 2.3.1.37
   H+ + Succinyl-CoA + Glycine -> CO2 + CoA + 5-Aminolevulinate  (cytosol_0)
   Genes: unknown gene

15. O phospho L serine phosphohydrolase, EC 3.1.3.3
   H2O + phosphoserine -> Phosphate + L-Serine  (cytosol_0)
   Genes: Aliivibrio_salmonicida_A_NWS_MAG_00012__testmultiplegenomes.RAST.CDS.2939 or Aliivibrio_salmonicida_A_NWS_MAG_00012__testmultiplegenomes.RAST.CDS.1568

16. L-serine ammonia-lyase, EC 4.2.1.13, 4.3.1.17, 4.3.1.19
   L-Serine -> NH3 + Pyruvate  (cytosol_0)
   Genes: ((Aliivibrio_salmonicida_A_NWS_MAG_00012__testmultiplegenomes.RAST.CDS.2438 or Aliivibrio_salmonicida_A_NWS_MAG_00012__testmultiplegenomes.RAST.CDS.2711) and (Aliivibrio_salmonicida_A_NWS_MAG_00012__testmultiplegenomes.RAST.CDS.2711 or Aliivibrio_salmonicida_A_NWS_MAG_00012__testmultiplegenomes.RAST.CDS.2438)) or (Aliivibrio_salmonicida_A_NWS_MAG_00012__testmultiplegenomes.RAST.CDS.2392 or Aliivibrio_salmonicida_A_NWS_MAG_00012__testmultiplegenomes.RAST.CDS.2554)

17. L-Serine:pyruvate aminotransferase, EC 2.6.1.51
   Pyruvate + L-Serine <-> L-Alanine + Hydroxypyruvate  (cytosol_0)
   Genes: Aliivibrio_salmonicida_A_NWS_MAG_00012__testmultiplegenomes.RAST.CDS.2165

18. D Glycerate NAD plus 2 oxidoreductase, EC 1.1.1.26, 1.1.1.29, 1.1.1.81
   NAD + Glycerate <-> NADH + H+ + Hydroxypyruvate  (cytosol_0)
   Genes: Aliivibrio_salmonicida_A_NWS_MAG_00012__testmultiplegenomes.RAST.CDS.209

19. 3-Phospho-D-glycerate:NAD+ 2-oxidoreductase, EC 1.1.1.95
   NAD + 3-Phosphoglycerate <-> NADH + H+ + 3-Phosphonooxypyruvate  (cytosol_0)
   Genes: Aliivibrio_salmonicida_A_NWS_MAG_00012__testmultiplegenomes.RAST.CDS.779

20. 3-Phosphoserine:2-oxoglutarate aminotransferase, EC 2.6.1.52
   2-Oxoglutarate + phosphoserine <-> L-Glutamate + 3-Phosphonooxypyruvate  (cytosol_0)
   Genes: Aliivibrio_salmonicida_A_NWS_MAG_00012__testmultiplegenomes.RAST.CDS.1758

21. choline dehydrogenase, EC 1.1.1.1
   NAD + Choline <-> NADH + H+ + Betaine aldehyde  (cytosol_0)
   Genes: Aliivibrio_salmonicida_A_NWS_MAG_00012__testmultiplegenomes.RAST.CDS.867 or Aliivibrio_salmonicida_A_NWS_MAG_00012__testmultiplegenomes.RAST.CDS.2723 or Aliivibrio_salmonicida_A_NWS_MAG_00012__testmultiplegenomes.RAST.CDS.1909

Genes: Aliivibrio_salmonicida_A_NWS_MAG_00012__testmultiplegenomes.RAST.CDS.1828, Aliivibrio_salmonicida_A_NWS_MAG_00012__testmultiplegenomes.RAST.CDS.2438, Aliivibrio_salmonicida_A_NWS_MAG_00012__testmultiplegenomes.RAST.CDS.2711, Aliivibrio_salmonicida_A_NWS_MAG_00012__testmultiplegenomes.RAST.CDS.2392, Aliivibrio_salmonicida_A_NWS_MAG_00012__testmultiplegenomes.RAST.CDS.2554, Aliivibrio_salmonicida_A_NWS_MAG_00012__testmultiplegenomes.RAST.CDS.2958, Aliivibrio_salmonicida_A_NWS_MAG_00012__testmultiplegenomes.RAST.CDS.90, Aliivibrio_salmonicida_A_NWS_MAG_00012__testmultiplegenomes.RAST.CDS.2164, Aliivibrio_salmonicida_A_NWS_MAG_00012__testmultiplegenomes.RAST.CDS.2016, Aliivibrio_salmonicida_A_NWS_MAG_00012__testmultiplegenomes.RAST.CDS.767, Aliivibrio_salmonicida_A_NWS_MAG_00012__testmultiplegenomes.RAST.CDS.688, Aliivibrio_salmonicida_A_NWS_MAG_00012__testmultiplegenomes.RAST.CDS.1073, Aliivibrio_salmonicida_A_NWS_MAG_00012__testmultiplegenomes.RAST.CDS.1958, Aliivibrio_salmonicida_A_NWS_MAG_00012__testmultiplegenomes.RAST.CDS.2165, Aliivibrio_salmonicida_A_NWS_MAG_00012__testmultiplegenomes.RAST.CDS.768, Aliivibrio_salmonicida_A_NWS_MAG_00012__testmultiplegenomes.RAST.CDS.2939, Aliivibrio_salmonicida_A_NWS_MAG_00012__testmultiplegenomes.RAST.CDS.1568, Aliivibrio_salmonicida_A_NWS_MAG_00012__testmultiplegenomes.RAST.CDS.769, Aliivibrio_salmonicida_A_NWS_MAG_00012__testmultiplegenomes.RAST.CDS.779, Aliivibrio_salmonicida_A_NWS_MAG_00012__testmultiplegenomes.RAST.CDS.1007, Aliivibrio_salmonicida_A_NWS_MAG_00012__testmultiplegenomes.RAST.CDS.1244, Aliivibrio_salmonicida_A_NWS_MAG_00012__testmultiplegenomes.RAST.CDS.2354, Aliivibrio_salmonicida_A_NWS_MAG_00012__testmultiplegenomes.RAST.CDS.209, Aliivibrio_salmonicida_A_NWS_MAG_00012__testmultiplegenomes.RAST.CDS.867, Aliivibrio_salmonicida_A_NWS_MAG_00012__testmultiplegenomes.RAST.CDS.2723, Aliivibrio_salmonicida_A_NWS_MAG_00012__testmultiplegenomes.RAST.CDS.1909, Aliivibrio_salmonicida_A_NWS_MAG_00012__testmultiplegenomes.RAST.CDS.1008, Aliivibrio_salmonicida_A_NWS_MAG_00012__testmultiplegenomes.RAST.CDS.1758

Subsystem: Glycine, serine and threonine metabolism